A KEGG organism pathway
Organism: Bradyrhizobium sp. 62B (Prokaryotes > Bacteria > Alphaproteobacteria > Bradyrhizobium)
Projected from a reference pathway through KEGG orthologs, so not all of it need apply to this organism.
Only part of this genome's gene assignments is listed here.

Reactions
GTP => 2,5-Diamino-6-(5-phospho-D-ribosylamino)pyrimidin-4(3H)-one. GTP + 4 H2O <=> Formate + 2,5-Diamino-6-(5-phospho-D-ribosylamino)pyrimidin-4(3H)-one + 2 Orthophosphate (R00425, EC 3.5.4.25). Catalysed by 3,4-dihydroxy 2-butanone 4-phosphate synthase / GTP cyclohydrolase II: ribB (ML401_08450).
2,5-Diamino-6-(5-phospho-D-ribosylamino)pyrimidin-4(3H)-one => 5-Amino-6-(5'-phosphoribosylamino)uracil. 2,5-Diamino-6-(5-phospho-D-ribosylamino)pyrimidin-4(3H)-one + H2O <=> 5-Amino-6-(5'-phosphoribosylamino)uracil + Ammonia (R03459, EC 3.5.4.26). Catalysed by diaminohydroxyphosphoribosylaminopyrimidine deaminase / 5-amino-6-(5-phosphoribosylamino)uracil reductase: ribD (ML401_13950).
5-Amino-6-(5'-phosphoribosylamino)uracil => 5-Amino-6-(5'-phospho-D-ribitylamino)uracil. 5-Amino-6-(5'-phospho-D-ribitylamino)uracil + NADP+ <=> 5-Amino-6-(5'-phosphoribosylamino)uracil + NADPH + H+ (R03458, EC 1.1.1.193). Catalysed by diaminohydroxyphosphoribosylaminopyrimidine deaminase / 5-amino-6-(5-phosphoribosylamino)uracil reductase: ribD.
D-Ribulose 5-phosphate => L-3,4-Dihydroxybutan-2-one 4-phosphate. D-Ribulose 5-phosphate <=> L-3,4-Dihydroxybutan-2-one 4-phosphate + Formate (R07281, EC 4.1.99.12). Catalysed by 3,4-dihydroxy 2-butanone 4-phosphate synthase / GTP cyclohydrolase II: ribB.
Reduced FMN => Dimethylbenzimidazole. Reduced FMN + Oxygen <=> Dimethylbenzimidazole + D-Erythrose 4-phosphate + H2O (R09083, EC 1.13.11.79). Catalysed by 5,6-dimethylbenzimidazole synthase: bluB (ML401_11625).

This pathway is Riboflavin metabolism - Bradyrhizobium sp. 62B.
KEGG pathway bray00740
Class: Metabolism > Metabolism of cofactors and vitamins
